AGORA2 Salmonella enterica subsp enterica serovar Paratyphi C strain: O-glycan degradation
Organism: Salmonella enterica subsp enterica serovar Paratyphi C strain
5 reactions and 4 genes.

1. GD1b synthase (GD1BS)
   CMP-N-acetyl-beta-neuraminate(2-) + ganglioside GM1 ⇌ CMP + GD1b + H+  (cytosol)
   Genes: SPC_RS02155 or WP_000348074.1

2. GD2 synthase (GD2S)
   N-Acetyl-D-galactosaminyl-1,4-beta-N-acetylneuraminyl-2,3-alpha-D- galactosyl-1,4-beta-D-glucosylceramide + CMP-N-acetyl-beta-neuraminate(2-) ⇌ CMP + GD2 + H+  (cytosol)
   Genes: SPC_RS02155 or WP_000348074.1

3. GQ1 synthase (GQ1S)
   CMP-N-acetyl-beta-neuraminate(2-) + GT1a ⇌ CMP + GQ1 + H+  (cytosol)
   Genes: WP_000348074.1 or SPC_RS02155

4. GT1b synthase (GT1BS)
   CMP-N-acetyl-beta-neuraminate(2-) + N-acetylneuraminosyl-D-galactosyl-N-acetyl-D-galactosaminyl-(N-acetylneuraminosyl)-D-galactosyl-D-glucosylceramide dianion ⇌ CMP + GT1b + H+  (cytosol)
   Genes: SPC_RS02155 or WP_000348074.1

5. Sialidase, Cytosol (Neu2) (NEU23)
   GT1b + H2O → N-acetylneuraminate + GD1b  (cytosol)
   Genes: WP_000871550.1 or SPC_RS19130

Genes: SPC_RS02155, WP_000348074.1, WP_000871550.1, SPC_RS19130